Pathway: Mismatch repair - Halanaeroarchaeum sulfurireducens M27-SA2
KEGG pathway hsf03430
Organism: Halanaeroarchaeum sulfurireducens M27-SA2 (Prokaryotes > Archaea > Methanobacteriota > Halanaeroarchaeum)
Projected from a reference pathway through KEGG orthologs, so not all of it need apply to this organism.
Class: Genetic Information Processing > Replication and repair

DNA mismatch repair (MMR) is a highly conserved biological pathway that plays a key role in maintaining genomic stability. MMR corrects DNA mismatches generated during DNA replication, thereby preventing mutations from becoming permanent in dividing cells. MMR also suppresses homologous recombination and was recently shown to play a role in DNA damage signaling. Defects in MMR are associated with genome-wide instability, predisposition to certain types of cancer including HNPCC, resistance to certain chemotherapeutic agents, and abnormalities in meiosis and sterility in mammalian systems. The Escherichia coli MMR pathway has been extensively studied and is well characterized. In E. coli, the mismatch-activated MutS-MutL-ATP complex licenses MutH to incise the nearest unmethylated GATC sequence. UvrD and an exonuclease generate a gap. This gap is filled by pol III and DNA ligase. The GATC sites are then methylated by Dam. Several human MMR proteins have been identified based on their homology to E. coli MMR proteins. These include human homologs of MutS and MutL. Although E. coli MutS and MutL proteins are homodimers, human MutS and MutL homologs are heterodimers. The role of hemimethylated dGATC sites as a signal for strand discrimination is not conserved from E. coli to human. Human MMR is presumed to be nick-directed in vivo, and is thought to discriminate daughter and template strands using a strand-specific nick.

## Genes
- HLASA_0448: DNA mismatch repair protein MutS [K03555]
- HLASA_2093: DNA mismatch repair protein MutS [K07456]
- HLASA_0449: DNA mismatch repair protein MutL [K03572]
- uvrD (HLASA_0381): UvrD/REP helicase [K03657; EC 5.6.2.4]
- HLASA_3030: exonuclease VII, large subunit [K03601; EC 3.1.11.6]
- HLASA_3031: exonuclease VII, small subunit [K03602; EC 3.1.11.6]
- HLASA_0072: phosphoesterase RecJ domain-containing protein [K07462; EC 3.1.-.-]
- ligA (HLASA_2188): DNA ligase (NAD+) [K01972; EC 6.5.1.2]
- HLASA_2104: DNA polymerase sliding clamp [K04802]
- HLASA_0471: replication factor
- lig (HLASA_1491): ATP-dependent DNA ligase [K10747; EC 6.5.1.1, 6.5.1.6, 6.5.1.7]
